Tetrahydrobiopterin metabolism in Escherichia coli DEC8C
Subsystem of AGORA2 Escherichia coli DEC8C, a genome-scale metabolic model of Escherichia coli DEC8C, version 2.01. It holds 3 reactions and 2 genes.

reaction | equation | compartment | EC | gene rule | PMID
DHPR: 6, 7-Dihydropteridine Reductase | 6,7-dihydrobiopterin + proton + Nicotinamide adenine dinucleotide - reduced => Nicotinamide adenine dinucleotide + 5,6,7,8-tetrahydrobiopterin | cytosol | 1.5.1.34 | ECDEC8C_RS04025 | -
GTPCI: GTP Cyclohydrolase I | GTP + Water => 7,8-dihydroneopterin 3-triphosphate(4-) + Formate + proton | cytosol | 3.5.4.16 | 868172.3.3369_1.peg | -
r0398: NADPH:6, 7-Dihydropteridine Oxidoreductase Ec:1.5.1.34 | 6,7-dihydrobiopterin + proton + Nicotinamide adenine dinucleotide phosphate - reduced => Nicotinamide adenine dinucleotide phosphate + 5,6,7,8-tetrahydrobiopterin | cytosol | - | ECDEC8C_RS04025 | -

Genes: ECDEC8C_RS04025, 868172.3.3369_1.peg